A KEGG organism pathway
Organism: Helicobacter pylori India7 (Prokaryotes > Bacteria > Campylobacterota > Helicobacter)
Projected from a reference pathway through KEGG orthologs, so not all of it need apply to this organism.

Reaction sequence 1:
1. L-Serine => O-Acetyl-L-serine. L-Serine + Acetyl-CoA <=> O-Acetyl-L-serine + CoA (R00586, EC 2.3.1.30). Catalysed by serine O-acetyltransferase: HPIN_06380.
2. O-Acetyl-L-serine + Hydrogen sulfide => L-Cysteine. O-Acetyl-L-serine + Hydrogen sulfide <=> L-Cysteine + Acetate (R00897, EC 2.5.1.47). Catalysed by cysteine synthase: HPIN_00520.

This pathway is Sulfur metabolism - Helicobacter pylori India7.
KEGG pathway hpn00920
Class: Metabolism > Energy metabolism

Sulfur is an essential element for life and the metabolism of organic sulfur compounds plays an important role in the global sulfur cycle. Sulfur occurs in various oxidation states ranging from +6 in sulfate to -2 in sulfide (H2S). Sulfate reduction can occur in both an energy consuming assimilatory pathway and an energy producing dissimilatory pathway. The assimilatory pathway, which is found in a wide range of organisms, produces reduced sulfur compounds for the biosynthesis of S-containing amino acids and does not lead to direct excretion of sulfide. In the dissimilatory pathway, which is restricted to obligatory anaerobic bacterial and archaeal lineages, sulfate (or sulfur) is the terminal electron acceptor of the respiratory chain producing large quantities of inorganic sulfide. Both pathways start from the activation of sulfate by reaction with ATP to form adenylyl sulfate (APS). In the assimilatory pathway APS is converted to 3'-phosphoadenylyl sulfate (PAPS) and then reduced to sulfite, and sulfite is further reduced to sulfide by the assimilatory sulfite reductase. In the dissimilatory pathway APS is directly reduced to sulfite, and sulfite is further reduced to sulfide by the dissimilatory sulfite reductase. The capacity for oxidation of sulfur is quite widespread among bacteria and archaea, comprising phototrophs and chemolithoautotrophs. The SOX (sulfur-oxidation) system is a well-known sulfur oxidation pathway and is found in both photosynthetic and non-photosynthetic sulfur-oxidizing bacteria. Green sulfur bacteria and purple sulfur bacteria carry out anoxygenic photosynthesis with reduced sulfur compounds such as sulfide and elemental sulfur, as well as thiosulfate (in some species with the SOX system), as the electron donor for photoautotrophic growth. In some chemolithoautotrophic sulfur oxidizers (such as Thiobacillus denitrificans), it has been suggested that dissimilatory sulfur reduction enzymes operate in the reverse direction, forming a sulfur oxidation pathway from sulfite to APS and then to sulfate.

Modules complete in this genome:
Cysteine biosynthesis, serine => cysteine (M00021)
